Cardiolipin Biosynthesis CL(18:0/20:3(11Z,14Z,17Z)/22:5(7Z,10Z,13Z,16Z,19Z)/16:1(9Z)) (SMP0248059)

Organism: Homo sapiens
Category: Metabolite Pathway / Metabolic

Reactions among these elements:
1. Dihydroxyacetone phosphate + NADH => Glycerol 3-phosphate + NAD; catalyst: Glycerol-3-phosphate dehydrogenase [NAD(+)], cytoplasmic (GPD1)

Proteins:
Glycerol-3-phosphate dehydrogenase [NAD(+)], cytoplasmic (GPD1, P21695); 1-Acyl-sn-glycerol-3-phosphate acyltransferase epsilon (AGPAT5, Q9NUQ2); Phosphatidate cytidylyltransferase 2 (CDS2, O95674); CDP-diacylglycerol--glycerol-3-phosphate 3-phosphatidyltransferase, mitochondrial (PGS1, Q32NB8); Phosphatidylglycerophosphatase and protein-tyrosine phosphatase 1 (PTPMT1, Q8WUK0); Cardiolipin synthase (CRLS1, Q9UJA2); Glycerol-3-phosphate acyltransferase

Genes in the diagram:
GPAM

Metabolites:
CDP-DG(22:5(7Z,10Z,13Z,16Z,19Z)/16:1(9Z)); Coenzyme A; Cytidine monophosphate; Cytidine triphosphate; Dihydroxyacetone phosphate; Eicosatrienoyl-CoA; Glycerol 3-phosphate; Heptadecanoyl-CoA; Hydrogen Ion; LysoPA(18:0/0:0); NAD; NADH; PG(16:0/16:0); Phosphate; Pyrophosphate; Water

Description:
Cardiolipin (CL) is an important component of the inner mitochondrial membrane where it constitutes about 20% of the total lipid composition. It is essential for the optimal function of numerous enzymes that are involved in mitochondrial energy metabolism (Wikipedia). Cardiolipin biosynthesis occurs mainly in the mitochondria, but there also exists an alternative synthesis route for CDP-diacylglycerol that takes place in the endoplasmic reticulum. This second route may supplement this pathway. All membrane-localized enzymes are coloured dark green in the image. First, dihydroxyacetone phosphate (or glycerone phosphate) from glycolysis is used by the cytosolic enzyme glycerol-3-phosphate dehydrogenase [NAD(+)] to synthesize sn-glycerol 3-phosphate. Second, the mitochondrial outer membrane enzyme glycerol-3-phosphate acyltransferase esterifies an acyl-group to the sn-1 position of sn-glycerol 3-phosphate to form 1-acyl-sn-glycerol 3-phosphate (lysophosphatidic acid or LPA). Third, the enzyme 1-acyl-sn-glycerol-3-phosphate acyltransferase converts LPA into phosphatidic acid (PA or 1,2-diacyl-sn-glycerol 3-phosphate) by esterifying an acyl-group to the sn-2 position of the glycerol backbone. PA is then transferred to the inner mitochondrial membrane to continue cardiolipin synthesis. Fourth, magnesium-dependent phosphatidate cytidylyltransferase catalyzes the conversion of PA into CDP-diacylglycerol. Fifth, CDP-diacylglycerol--glycerol-3-phosphate 3-phosphatidyltransferase synthesizes phosphatidylglycerophosphate (PGP). Sixth, phosphatidylglycerophosphatase and protein-tyrosine phosphatase dephosphorylates PGP to form phosphatidylglycerol (PG). Last, cardiolipin synthase catalyzes the synthesis of cardiolipin by transferring a phosphatidyl group from a second CDP-diacylglycerol to PG. It requires a divalent metal cation cofactor.

References:
PMID 16678169, PMID 21173190, PMID 22409430, PMID 16460752, PMID 24549054, PMID 7772607, PMID 14702039, PMID 17974005